Metabolic pathways - Mycolicibacterium smegmatis INHR1 (part 3 of 10)
KEGG pathway msn01100
Organism: Mycolicibacterium smegmatis INHR1 (Prokaryotes > Bacteria > Actinomycetota > Mycolicibacterium)
The steps and any description are KEGG's general ones. This genome's genes are matched to them by orthology.

[UDP-MurNAc biosynthesis, Fru-6P => UDP-MurNAc (module M00995, complete in this genome)]
Step 1: D-Fructose 6-phosphate <=> D-Glucosamine 6-phosphate. L-Glutamine + D-Fructose 6-phosphate <=> L-Glutamate + D-Glucosamine 6-phosphate (R00768, EC 2.6.1.16). Catalysed by glutamine---fructose-6-phosphate transaminase (isomerizing): LI99_02350, LI99_07835, LI99_29600.
Step 2: D-Glucosamine 6-phosphate <=> alpha-D-Glucosamine 1-phosphate. alpha-D-Glucosamine 1-phosphate <=> D-Glucosamine 6-phosphate (R02060, EC 5.4.2.10). Catalysed by phosphoglucosamine mutase: LI99_07790.
Step 3: alpha-D-Glucosamine 1-phosphate <=> N-Acetyl-alpha-D-glucosamine 1-phosphate. Acetyl-CoA + alpha-D-Glucosamine 1-phosphate <=> CoA + N-Acetyl-alpha-D-glucosamine 1-phosphate (R05332, EC 2.3.1.157). Catalysed by bifunctional UDP-N-acetylglucosamine pyrophosphorylase / glucosamine-1-phosphate N-acetyltransferase: glmU (LI99_26820).
Step 4: N-Acetyl-alpha-D-glucosamine 1-phosphate <=> UDP-N-acetyl-alpha-D-glucosamine. UTP + N-Acetyl-alpha-D-glucosamine 1-phosphate <=> Diphosphate + UDP-N-acetyl-alpha-D-glucosamine (R00416, EC 2.7.7.23). Catalysed by bifunctional UDP-N-acetylglucosamine pyrophosphorylase / glucosamine-1-phosphate N-acetyltransferase: glmU.
Step 5: UDP-N-acetyl-alpha-D-glucosamine <=> UDP-N-acetyl-3-(1-carboxyvinyl)-D-glucosamine. Phosphoenolpyruvate + UDP-N-acetyl-alpha-D-glucosamine <=> UDP-N-acetyl-3-(1-carboxyvinyl)-D-glucosamine + Orthophosphate (R00660, EC 2.5.1.7). Catalysed by UDP-N-acetylglucosamine 1-carboxyvinyltransferase: LI99_24395.
Step 6: UDP-N-acetyl-3-(1-carboxyvinyl)-D-glucosamine <=> UDP-N-acetylmuramate. UDP-N-acetylmuramate + NAD+ <=> UDP-N-acetyl-3-(1-carboxyvinyl)-D-glucosamine + NADH + H+ (R03191, EC 1.3.1.98). Catalysed by UDP-N-acetylmuramate dehydrogenase: murB (LI99_04610). Alternatively: UDP-N-acetylmuramate + NADP+ <=> UDP-N-acetyl-3-(1-carboxyvinyl)-D-glucosamine + NADPH + H+ (R03192, EC 1.3.1.98). Catalysed by UDP-N-acetylmuramate dehydrogenase: murB.

[Methylcitrate cycle (module M00982, complete in this genome)]
Step 1: Oxaloacetate + Propanoyl-CoA <=> 2-Methylcitrate. 2-Methylcitrate + CoA <=> Propanoyl-CoA + Oxaloacetate + H2O (R00931, EC 2.3.3.5). Catalysed by 2-methylcitrate synthase: LI99_32855.
Step 2: 2-Methylcitrate <=> 2-Methyl-trans-aconitate. Reaction R11263. No gene is listed for this step.
Step 3: 2-Methyl-trans-aconitate <=> (Z)-But-2-ene-1,2,3-tricarboxylate. Reaction R11264. No gene is listed for this step.
* Alternative to steps 2-3: 2-Methylcitrate <=> (Z)-But-2-ene-1,2,3-tricarboxylate. 2-Methylcitrate <=> (Z)-But-2-ene-1,2,3-tricarboxylate + H2O (R04424, EC 4.2.1.79). Catalysed by 2-methylcitrate dehydratase: LI99_32845.
Step 4: (Z)-But-2-ene-1,2,3-tricarboxylate <=> (2S,3R)-3-Hydroxybutane-1,2,3-tricarboxylate. (2S,3R)-3-Hydroxybutane-1,2,3-tricarboxylate <=> (Z)-But-2-ene-1,2,3-tricarboxylate + H2O (R04425, EC 4.2.1.99). Catalysed by aconitate hydratase A / 2-methylisocitrate dehydratase: acnA.
Step 5: (2S,3R)-3-Hydroxybutane-1,2,3-tricarboxylate <=> Succinate. (2S,3R)-3-Hydroxybutane-1,2,3-tricarboxylate <=> Pyruvate + Succinate (R00409, EC 4.1.3.30). Catalysed by isocitrate/methylisocitrate lyase: LI99_04525, LI99_18420; methylisocitrate lyase: LI99_32850.
Step 6: Succinate <=> Fumarate. Reaction R02164 (sdhA, LI99_08345, LI99_08455, LI99_02075, LI99_08340, LI99_08355, LI99_08350), as in step 8 of module M00009.
Step 7: Fumarate <=> (S)-Malate. Reaction R01082 (LI99_14860, aspA), as in step 9 of module M00009.
Step 8: (S)-Malate <=> Oxaloacetate. Reaction R00361 (LI99_13005), as in step 10 of module M00009.

[Ornithine biosynthesis, glutamate => ornithine (module M00028, complete in this genome)]
Step 1: L-Glutamate <=> N-Acetyl-L-glutamate. Acetyl-CoA + L-Glutamate <=> CoA + N-Acetyl-L-glutamate (R00259, EC 2.3.1.1). Catalysed by amino-acid N-acetyltransferase: LI99_13390; glutamate N-acetyltransferase / amino-acid N-acetyltransferase: LI99_18760; N-acetylglutamate synthase: LI99_04135.
Step 2: N-Acetyl-L-glutamate <=> N-Acetyl-L-glutamate 5-phosphate. ATP + N-Acetyl-L-glutamate <=> ADP + N-Acetyl-L-glutamate 5-phosphate (R02649, EC 2.7.2.8). Catalysed by acetylglutamate kinase: LI99_18755.
Step 3: N-Acetyl-L-glutamate 5-phosphate <=> N-Acetyl-L-glutamate 5-semialdehyde. N-Acetyl-L-glutamate 5-semialdehyde + Orthophosphate + NADP+ <=> N-Acetyl-L-glutamate 5-phosphate + NADPH + H+ (R03443, EC 1.2.1.38). Catalysed by N-acetyl-gamma-glutamyl-phosphate reductase: LI99_18765.
Step 4: N-Acetyl-L-glutamate 5-semialdehyde <=> N-Acetylornithine. N-Acetylornithine + 2-Oxoglutarate <=> N-Acetyl-L-glutamate 5-semialdehyde + L-Glutamate (R02283, EC 2.6.1.11). Catalysed by acetylornithine/N-succinyldiaminopimelate aminotransferase: LI99_18750.
Step 5: N-Acetylornithine <=> L-Ornithine. N-Acetylornithine + H2O <=> Acetate + L-Ornithine (R00669, EC 3.5.1.16). Catalysed by acetylornithine deacetylase: LI99_12405, LI99_16910. Alternatively: N-Acetylornithine + L-Glutamate <=> L-Ornithine + N-Acetyl-L-glutamate (R02282, EC 2.3.1.35). Catalysed by glutamate N-acetyltransferase / amino-acid N-acetyltransferase: LI99_18760.

[Threonine biosynthesis, aspartate => homoserine => threonine (module M00018, complete in this genome)]
Step 1: L-Aspartate <=> 4-Phospho-L-aspartate. Reaction R00480 (LI99_30945), as in step 1 of module M00016.
Step 2: 4-Phospho-L-aspartate <=> L-Aspartate 4-semialdehyde. Reaction R02291 (LI99_30940), as in step 2 of module M00016.
Step 3: L-Aspartate 4-semialdehyde <=> L-Homoserine. L-Homoserine + NAD+ <=> L-Aspartate 4-semialdehyde + NADH + H+ (R01773, EC 1.1.1.3). Catalysed by homoserine dehydrogenase: LI99_24515. Alternatively: L-Homoserine + NADP+ <=> L-Aspartate 4-semialdehyde + NADPH + H+ (R01775, EC 1.1.1.3). Catalysed by homoserine dehydrogenase: LI99_24515.
Step 4: L-Homoserine <=> O-Phospho-L-homoserine. ATP + L-Homoserine <=> ADP + O-Phospho-L-homoserine (R01771, EC 2.7.1.39). Catalysed by homoserine kinase: LI99_24505.
Step 5: O-Phospho-L-homoserine <=> L-Threonine. O-Phospho-L-homoserine + H2O <=> L-Threonine + Orthophosphate (R01466, EC 4.2.3.1). Catalysed by threonine synthase: LI99_24510.

[Lycopene biosynthesis, geranylgeranyl-PP => lycopene (module M00097, complete in this genome)]
Step 1: Geranylgeranyl diphosphate <=> Prephytoene diphosphate. 2 Geranylgeranyl diphosphate <=> Diphosphate + Prephytoene diphosphate (R02065, EC 2.5.1.32). Catalysed by 15-cis-phytoene synthase: LI99_11665.
Step 2: Prephytoene diphosphate <=> 15-cis-Phytoene. Prephytoene diphosphate <=> Diphosphate + 15-cis-Phytoene (R04218, EC 2.5.1.32). Catalysed by 15-cis-phytoene synthase: LI99_11665.
Step 3: 15-cis-Phytoene <=> 15,9'-dicis-Phytofluene. Reaction R09653. No gene is listed for this step.
Step 4: 15,9'-dicis-Phytofluene <=> 9,15,9'-tricis-zeta-Carotene. Reaction R09654. No gene is listed for this step.
Step 5: 9,15,9'-tricis-zeta-Carotene <=> 9,9'-dicis-zeta-Carotene. Reaction R09655. No gene is listed for this step.
Step 6: 9,9'-dicis-zeta-Carotene <=> 7,9,9'-tricis-Neurosporene. Reaction R09656. No gene is listed for this step.
Step 7: 7,9,9'-tricis-Neurosporene <=> 7,9,7',9'-tetracis-Lycopene. Reaction R09658. No gene is listed for this step.
Step 8: 7,9,7',9'-tetracis-Lycopene <=> Lycopene. Reaction R07512. No gene is listed for this step.
Step 9: From the product of step 2: 15-cis-Phytoene <=> all-trans-Phytofluene. 15-cis-Phytoene + Acceptor <=> all-trans-Phytofluene + Reduced acceptor (R09692, EC 1.3.99.28, 1.3.99.29, 1.3.99.31). Catalysed by phytoene desaturase: LI99_11670.
Step 10: all-trans-Phytofluene <=> all-trans-zeta-Carotene. all-trans-Phytofluene + Acceptor <=> all-trans-zeta-Carotene + Reduced acceptor (R04787, EC 1.3.99.28, 1.3.99.29, 1.3.99.31). Catalysed by phytoene desaturase: LI99_11670.
Step 11: all-trans-zeta-Carotene <=> all-trans-Neurosporene. all-trans-zeta-Carotene + Reduced acceptor + Oxygen <=> all-trans-Neurosporene + 2 H2O + Acceptor (R04798, EC 1.3.99.26, 1.3.99.28, 1.3.99.31). Catalysed by phytoene desaturase: LI99_11670.
Step 12: all-trans-Neurosporene <=> Lycopene. all-trans-Neurosporene + Reduced acceptor + Oxygen <=> Lycopene + Acceptor + 2 H2O (R04800, EC 1.3.99.26, 1.3.99.31). Catalysed by phytoene desaturase: LI99_11670.

[Purine degradation, xanthine => urea (module M00546, complete in this genome)]
Step 1: Xanthine <=> Urate. Xanthine + NAD+ + H2O <=> Urate + NADH + H+ (R02103, EC 1.17.1.4). Catalysed by xanthine dehydrogenase YagR molybdenum-binding subunit: LI99_03395, LI99_04325; xanthine dehydrogenase YagS FAD-binding subunit: LI99_03400, LI99_04330; xanthine dehydrogenase YagT iron-sulfur-binding subunit: LI99_03405, LI99_04335.
Step 2: Urate <=> 5-Hydroxyisourate. Urate + Oxygen + H2O <=> 5-Hydroxyisourate + Hydrogen peroxide (R02106, EC 1.7.3.3). Catalysed by urate oxidase: LI99_06455.
Step 3: 5-Hydroxyisourate <=> 5-Hydroxy-2-oxo-4-ureido-2,5-dihydro-1H-imidazole-5-carboxylate. 5-Hydroxyisourate + H2O <=> 5-Hydroxy-2-oxo-4-ureido-2,5-dihydro-1H-imidazole-5-carboxylate (R06601, EC 3.5.2.17). Catalysed by 5-hydroxyisourate hydrolase: LI99_06450.
Step 4: 5-Hydroxy-2-oxo-4-ureido-2,5-dihydro-1H-imidazole-5-carboxylate <=> (S)-Allantoin. 5-Hydroxy-2-oxo-4-ureido-2,5-dihydro-1H-imidazole-5-carboxylate <=> (S)-Allantoin + CO2 (R06604, EC 4.1.1.97). Catalysed by 2-oxo-4-hydroxy-4-carboxy-5-ureidoimidazoline decarboxylase: LI99_06445, LI99_30245.
Step 5: (S)-Allantoin <=> Allantoate. (S)-Allantoin + H2O <=> Allantoate (R02425, EC 3.5.2.5). Catalysed by allantoinase: LI99_28330.
Step 6: Allantoate <=> Urea. Allantoate + H2O <=> (S)-Ureidoglycolate + Urea (R02422, EC 3.5.3.4). Catalysed by allantoicase: LI99_28325.

[Adenine ribonucleotide degradation, AMP => Urate (module M00958, complete in this genome)]
Step 1: AMP <=> IMP. Reaction R00181. No gene is listed for this step.
Step 2: IMP <=> Inosine. IMP + H2O <=> Inosine + Orthophosphate (R01126, EC 3.1.3.5). Catalysed by 5'-nucleotidase: LI99_12195; 5'/3'-nucleotidase: LI99_33705.
Step 3: From the substrate of step 1: AMP <=> Adenosine. AMP + H2O <=> Adenosine + Orthophosphate (R00183, EC 3.1.3.5). Catalysed by 5'-nucleotidase: LI99_12195; 5'/3'-nucleotidase: LI99_33705.
Step 4: Adenosine <=> Inosine. Adenosine + H2O <=> Inosine + Ammonia (R01560, EC 3.5.4.4). Catalysed by adenosine deaminase: LI99_08370; purine-nucleoside/S-methyl-5'-thioadenosine phosphorylase / adenosine deaminase: LI99_20935.
Step 5: Inosine <=> Hypoxanthine. Inosine + Orthophosphate <=> Hypoxanthine + alpha-D-Ribose 1-phosphate (R01863, EC 2.4.2.1). Catalysed by purine-nucleoside phosphorylase: LI99_08495; purine-nucleoside/S-methyl-5'-thioadenosine phosphorylase / adenosine deaminase: LI99_20935.
Step 6: Hypoxanthine <=> Xanthine. Hypoxanthine + NAD+ + H2O <=> Xanthine + NADH + H+ (R01768, EC 1.17.1.4). Catalysed by xanthine dehydrogenase YagR molybdenum-binding subunit: LI99_03395, LI99_04325; xanthine dehydrogenase YagS FAD-binding subunit: LI99_03400, LI99_04330; xanthine dehydrogenase YagT iron-sulfur-binding subunit: LI99_03405, LI99_04335.
Step 7: Xanthine <=> Urate. Reaction R02103 (LI99_03395, LI99_04325, LI99_03400, LI99_04330, LI99_03405, LI99_04335), as in step 1 of module M00546.

[Ornithine-ammonia cycle (module M00978, complete in this genome)]
Step 1: Ammonia <=> L-Glutamine. ATP + L-Glutamate + Ammonia <=> ADP + Orthophosphate + L-Glutamine (R00253, EC 6.3.1.2). Catalysed by glutamine synthetase: LI99_05550, LI99_12915, LI99_17730, LI99_19020, LI99_21270, LI99_21290, LI99_26565, LI99_30960, LI99_33085.
Step 2: L-Glutamine <=> Carbamoyl phosphate. 2 ATP + L-Glutamine + HCO3- + H2O <=> 2 ADP + Orthophosphate + L-Glutamate + Carbamoyl phosphate (R00575, EC 6.3.5.5). Catalysed by carbamoyl-phosphate synthase large subunit: carB (LI99_15170); carbamoyl-phosphate synthase small subunit: LI99_15165.
Step 3: Carbamoyl phosphate <=> L-Citrulline. Carbamoyl phosphate + L-Ornithine <=> Orthophosphate + L-Citrulline (R01398, EC 2.1.3.3). Catalysed by ornithine carbamoyltransferase: LI99_18745.
Step 4: L-Citrulline <=> N-(L-Arginino)succinate. ATP + L-Citrulline + L-Aspartate <=> AMP + Diphosphate + N-(L-Arginino)succinate (R01954, EC 6.3.4.5). Catalysed by argininosuccinate synthase: LI99_18735.
Step 5: N-(L-Arginino)succinate <=> L-Arginine. N-(L-Arginino)succinate <=> Fumarate + L-Arginine (R01086, EC 4.3.2.1). Catalysed by argininosuccinate lyase: LI99_18730.
Step 6: L-Arginine <=> CO2 + Ammonia. L-Arginine + 2 H2O <=> L-Ornithine + CO2 + 2 Ammonia (R13308, EC 3.5.3.27). Catalysed by arginine dihydrolase: LI99_07050.

[Mycolic acid biosynthesis, meromycolic acid + alpha-carboxyacyl-CoA + trehalose => TMM => TDM/mAGP/GMM (module M00887, complete in this genome)]
Step 1: Very-long-chain acyl-CoA <=> Very-long-chain alpha-carboxyacyl-CoA. ATP + Very-long-chain acyl-CoA + HCO3- <=> ADP + Orthophosphate + Very-long-chain alpha-carboxyacyl-CoA (R13256, EC 6.4.1.-). Catalysed by acetyl-CoA/propionyl-CoA/long-chain acyl-CoA carboxylase, biotin carboxylase, biotin carboxyl carrier protein: LI99_09010; long-chain acyl-CoA carboxylase carboxyl transferase subunit: LI99_31595; propionyl-CoA/long-chain acyl-CoA carboxylase carboxyl transferase subunit: LI99_09040; acyl-CoA carboxylase epsilon subunit: LI99_09035.
Step 2: New starting compound: Meromycolic acid <=> Meromycoloyl-[acp Pks13]. ATP + Meromycolic acid + Acyl-carrier protein <=> AMP + Diphosphate + Meromycoloyl-[acp Pks13] (R13274, EC 6.2.1.-). Catalysed by fatty acyl-AMP ligase FadD32: LI99_31605.
Step 3: Meromycoloyl-[acp Pks13] + Very-long-chain alpha-carboxyacyl-CoA + alpha,alpha-Trehalose <=> Trehalose mycolic-beta-ketoester. Meromycoloyl-[acp] + Very-long-chain alpha-carboxyacyl-CoA + alpha,alpha-Trehalose <=> Trehalose mycolic-beta-ketoester + CoA + CO2 + Acyl-carrier protein (R13275). Catalysed by polyketide synthase 13: LI99_31600.
Step 4: Trehalose mycolic-beta-ketoester <=> Trehalose monomycolate. Trehalose monomycolate + NADP+ <=> Trehalose mycolic-beta-ketoester + NADPH + H+ (R13276). Catalysed by mycolic acid reductase: LI99_23360.
Step 5: Trehalose monomycolate <=> Trehalose dimycolate. 2 Trehalose monomycolate <=> alpha,alpha-Trehalose + Trehalose dimycolate (R13277, EC 2.3.1.122). Catalysed by diacylglycerol O-acyltransferase / trehalose O-mycolyltransferase / mycolyltransferase Ag85: LI99_10360, LI99_17820, LI99_31630, LI99_31635, LI99_32540.
Step 6: From the product of step 4: Trehalose monomycolate <=> mAGP. Trehalose monomycolate + AGP <=> alpha,alpha-Trehalose + mAGP (R13278, EC 2.3.1.-). Catalysed by diacylglycerol O-acyltransferase / trehalose O-mycolyltransferase / mycolyltransferase Ag85: LI99_10360, LI99_17820, LI99_31630, LI99_31635, LI99_32540.
Step 7: From the product of step 4: Trehalose monomycolate + D-Glucose <=> Glucose monomycolate. Trehalose monomycolate + D-Glucose <=> alpha,alpha-Trehalose + Glucose monomycolate (R13280, EC 2.3.1.-). Catalysed by diacylglycerol O-acyltransferase / trehalose O-mycolyltransferase / mycolyltransferase Ag85: LI99_10360, LI99_17820, LI99_31630, LI99_31635, LI99_32540.

[Guanine ribonucleotide biosynthesis, IMP => GDP,GTP (module M00050, complete in this genome)]
Step 1: IMP <=> Xanthosine 5'-phosphate. IMP + NAD+ + H2O <=> Xanthosine 5'-phosphate + NADH + H+ (R01130, EC 1.1.1.205). Catalysed by IMP dehydrogenase: LI99_08000, LI99_08005.
Step 2: Xanthosine 5'-phosphate <=> GMP. ATP + Xanthosine 5'-phosphate + Ammonia <=> AMP + Diphosphate + GMP (R01230, EC 6.3.5.2). Catalysed by GMP synthase (glutamine-hydrolysing): LI99_08040. Alternatively: ATP + Xanthosine 5'-phosphate + L-Glutamine + H2O <=> AMP + Diphosphate + GMP + L-Glutamate (R01231, EC 6.3.5.2). Catalysed by GMP synthase (glutamine-hydrolysing): LI99_08040.
Step 3: GMP <=> GDP. ATP + GMP <=> ADP + GDP (R00332, EC 2.7.4.8). Catalysed by guanylate kinase: LI99_15185.
Step 4: GDP <=> GTP. ATP + GDP <=> ADP + GTP (R00330, EC 2.7.4.6). Catalysed by nucleoside-diphosphate kinase: LI99_22890.

[Pyrimidine ribonucleotide biosynthesis, UMP => UDP/UTP,CDP/CTP (module M00052, complete in this genome)]
Step 1: UMP <=> UDP. ATP + UMP <=> ADP + UDP (R00158, EC 2.7.4.22). Catalysed by uridylate kinase: pyrH (LI99_12645).
Step 2: UDP <=> UTP. ATP + UDP <=> ADP + UTP (R00156, EC 2.7.4.6). Catalysed by nucleoside-diphosphate kinase: LI99_22890.
Step 3: UTP <=> CTP. ATP + UTP + Ammonia <=> ADP + Orthophosphate + CTP (R00571, EC 6.3.4.2). Catalysed by CTP synthase: LI99_18615. Alternatively: ATP + UTP + L-Glutamine + H2O <=> ADP + Orthophosphate + CTP + L-Glutamate (R00573, EC 6.3.4.2). Catalysed by CTP synthase: LI99_18615.
Step 4: CTP <=> CDP. ATP + CDP <=> ADP + CTP (R00570, EC 2.7.4.6). Catalysed by nucleoside-diphosphate kinase: LI99_22890.

[Ectoine biosynthesis, aspartate => ectoine (module M00033, complete in this genome)]
Step 1: L-Aspartate <=> 4-Phospho-L-aspartate. Reaction R00480 (LI99_30945), as in step 1 of module M00016.
Step 2: 4-Phospho-L-aspartate <=> L-Aspartate 4-semialdehyde. Reaction R02291 (LI99_30940), as in step 2 of module M00016.
Step 3: L-Aspartate 4-semialdehyde <=> L-2,4-Diaminobutanoate. L-Glutamate + L-Aspartate 4-semialdehyde <=> 2-Oxoglutarate + L-2,4-Diaminobutanoate (R06977, EC 2.6.1.76). Catalysed by diaminobutyrate-2-oxoglutarate transaminase: LI99_19380.
Step 4: L-2,4-Diaminobutanoate <=> N(gamma)-Acetyldiaminobutyrate. L-2,4-Diaminobutanoate + Acetyl-CoA <=> N(gamma)-Acetyldiaminobutyrate + CoA (R06978, EC 2.3.1.178). Catalysed by L-2,4-diaminobutyric acid acetyltransferase: LI99_19385.
Step 5: N(gamma)-Acetyldiaminobutyrate <=> Ectoine. N(gamma)-Acetyldiaminobutyrate <=> H2O + Ectoine (R06979, EC 4.2.1.108). Catalysed by L-ectoine synthase: ectC (LI99_19375).

[NAD biosynthesis, aspartate => quinolinate => NAD (module M00115, complete in this genome)]
Step 1: L-Aspartate <=> Iminoaspartate. L-Aspartate + Oxygen <=> Iminoaspartate + Hydrogen peroxide (R00481, EC 1.4.3.16). Catalysed by L-aspartate oxidase: LI99_15915.
Step 2: Iminoaspartate <=> Quinolinate. Quinolinate + 2 H2O + Orthophosphate <=> Iminoaspartate + Glycerone phosphate (R04292, EC 2.5.1.72). Catalysed by quinolinate synthase: LI99_15910.
Step 3: Quinolinate <=> Nicotinate D-ribonucleotide. Nicotinate D-ribonucleotide + Diphosphate + CO2 <=> Quinolinate + 5-Phospho-alpha-D-ribose 1-diphosphate (R03348, EC 2.4.2.19). Catalysed by nicotinate-nucleotide pyrophosphorylase (carboxylating): LI99_15920.
Step 4: Nicotinate D-ribonucleotide <=> Deamino-NAD+. ATP + Nicotinate D-ribonucleotide <=> Diphosphate + Deamino-NAD+ (R03005, EC 2.7.7.18). Catalysed by nicotinate-nucleotide adenylyltransferase: LI99_22675.
Step 5: Deamino-NAD+ <=> NAD+. ATP + Deamino-NAD+ + L-Glutamine + H2O <=> AMP + Diphosphate + NAD+ + L-Glutamate (R00257, EC 6.3.5.1). Catalysed by NAD+ synthase (glutamine-hydrolysing): nadE (LI99_22840).

[Pantothenate biosynthesis, valine/L-aspartate => pantothenate (module M00119, complete in this genome)]
Step 1: L-Valine <=> 3-Methyl-2-oxobutanoic acid. Reaction R01214 (LI99_21205), as in step 5 of module M00019.
Step 2: 3-Methyl-2-oxobutanoic acid <=> 2-Dehydropantoate. 5,10-Methylenetetrahydrofolate + 3-Methyl-2-oxobutanoic acid + H2O <=> Tetrahydrofolate + 2-Dehydropantoate (R01226, EC 2.1.2.11). Catalysed by 3-methyl-2-oxobutanoate hydroxymethyltransferase: LI99_21310.
Step 3: 2-Dehydropantoate <=> (R)-Pantoate. (R)-Pantoate + NADP+ <=> 2-Dehydropantoate + NADPH + H+ (R02472, EC 1.1.1.169). Catalysed by 2-dehydropantoate 2-reductase: LI99_00770, LI99_14530, LI99_31510.
Step 4: New starting compound: L-Aspartate <=> beta-Alanine. L-Aspartate <=> beta-Alanine + CO2 (R00489, EC 4.1.1.11, 4.1.1.15). Catalysed by aspartate 1-decarboxylase: LI99_00105; glutamate decarboxylase: LI99_07860.
Step 5: (R)-Pantoate + beta-Alanine <=> Pantothenate. ATP + (R)-Pantoate + beta-Alanine <=> AMP + Diphosphate + Pantothenate (R02473, EC 6.3.2.1). Catalysed by pantoate--beta-alanine ligase: LI99_30155.

[Coenzyme A biosynthesis, pantothenate => CoA (module M00120, complete in this genome)]
Step 1: Pantothenate <=> D-4'-Phosphopantothenate. ATP + Pantothenate <=> ADP + D-4'-Phosphopantothenate (R03018, EC 2.7.1.33). Catalysed by type I pantothenate kinase: LI99_25975; type III pantothenate kinase: LI99_30150.
Step 2: D-4'-Phosphopantothenate <=> (R)-4'-Phosphopantothenoyl-L-cysteine. CTP + D-4'-Phosphopantothenate + L-Cysteine <=> CMP + Diphosphate + (R)-4'-Phosphopantothenoyl-L-cysteine (R04231, EC 6.3.2.5). Catalysed by phosphopantothenoylcysteine decarboxylase / phosphopantothenate---cysteine ligase: LI99_15200.
Step 3: (R)-4'-Phosphopantothenoyl-L-cysteine <=> Pantetheine 4'-phosphate. (R)-4'-Phosphopantothenoyl-L-cysteine <=> Pantetheine 4'-phosphate + CO2 (R03269, EC 4.1.1.36). Catalysed by phosphopantothenoylcysteine decarboxylase / phosphopantothenate---cysteine ligase: LI99_15200.
Step 4: Pantetheine 4'-phosphate <=> Dephospho-CoA. ATP + Pantetheine 4'-phosphate <=> Diphosphate + Dephospho-CoA (R03035, EC 2.7.7.3). Catalysed by pantetheine-phosphate adenylyltransferase: LI99_12005.
Step 5: Dephospho-CoA <=> CoA. ATP + Dephospho-CoA <=> ADP + CoA (R00130, EC 2.7.1.24). Catalysed by dephospho-CoA kinase: coaE (LI99_19040).

[Biotin biosynthesis, pimeloyl-ACP/CoA => biotin (module M00123, complete in this genome)]
Step 1: Pimeloyl-[acyl-carrier protein] <=> 8-Amino-7-oxononanoate. Pimeloyl-[acyl-carrier protein] + L-Alanine <=> 8-Amino-7-oxononanoate + Acyl-carrier protein + CO2 (R10124, EC 2.3.1.47). Catalysed by 8-amino-7-oxononanoate synthase: LI99_15860.
Step 2: New starting compound: Pimeloyl-CoA <=> 8-Amino-7-oxononanoate. Pimeloyl-CoA + L-Alanine <=> 8-Amino-7-oxononanoate + CoA + CO2 (R03210, EC 2.3.1.47). Catalysed by 8-amino-7-oxononanoate synthase: LI99_15860.
Step 3: 8-Amino-7-oxononanoate <=> 7,8-Diaminononanoate. S-Adenosyl-L-methionine + 8-Amino-7-oxononanoate <=> S-Adenosyl-4-methylthio-2-oxobutanoate + 7,8-Diaminononanoate (R03231, EC 2.6.1.62). Catalysed by adenosylmethionine---8-amino-7-oxononanoate aminotransferase: LI99_15855.
Step 4: 7,8-Diaminononanoate <=> Dethiobiotin. ATP + 7,8-Diaminononanoate + CO2 <=> ADP + Orthophosphate + Dethiobiotin (R03182, EC 6.3.3.3). Catalysed by dethiobiotin synthetase: LI99_15865.
Step 5: Dethiobiotin <=> Biotin. Dethiobiotin + Sulfur donor + 2 S-Adenosyl-L-methionine + 2 e- + 2 H+ <=> Biotin + 2 L-Methionine + 2 5'-Deoxyadenosine (R01078, EC 2.8.1.6). Catalysed by biotin synthase: LI99_15885.

[Assimilatory sulfate reduction, sulfate => H2S (module M00176, complete in this genome)]
Step 1: Sulfate <=> Adenylyl sulfate. ATP + Sulfate <=> Diphosphate + Adenylyl sulfate (R00529, EC 2.7.7.4). Catalysed by bifunctional enzyme CysN/CysC: LI99_24625; sulfate adenylyltransferase subunit 2: LI99_24630.
Step 2: Adenylyl sulfate <=> 3'-Phosphoadenylyl sulfate. ATP + Adenylyl sulfate <=> ADP + 3'-Phosphoadenylyl sulfate (R00509, EC 2.7.1.25). Catalysed by bifunctional enzyme CysN/CysC: LI99_24625.
Step 3: 3'-Phosphoadenylyl sulfate <=> Sulfite. Thioredoxin + 3'-Phosphoadenylyl sulfate <=> Thioredoxin disulfide + Sulfite + Adenosine 3',5'-bisphosphate (R02021, EC 1.8.4.8). Catalysed by phosphoadenosine phosphosulfate reductase: LI99_22405.
Step 4: Sulfite <=> Hydrogen sulfide. Hydrogen sulfide + 3 NADP+ + 3 H2O <=> Sulfite + 3 NADPH + 3 H+ (R00858, EC 1.8.1.2). Catalysed by sulfite reductase (NADPH) flavoprotein alpha-component: LI99_20860. Alternatively: Hydrogen sulfide + 6 Oxidized ferredoxin + 3 H2O <=> Sulfite + 6 Reduced ferredoxin + 6 H+ (R00859, EC 1.8.7.1). Catalysed by sulfite reductase (ferredoxin): LI99_22400.

[Galactonate degradation, De Ley-Doudoroff pathway, galactonate => glycerate-3P (module M00552, complete in this genome)]
Step 1: D-Galactonate <=> 2-Dehydro-3-deoxy-D-galactonate. D-Galactonate <=> 2-Dehydro-3-deoxy-D-galactonate + H2O (R03033, EC 4.2.1.6). Catalysed by galactonate dehydratase: LI99_30545.
Step 2: 2-Dehydro-3-deoxy-D-galactonate <=> 2-Dehydro-3-deoxy-6-phospho-D-galactonate. ATP + 2-Dehydro-3-deoxy-D-galactonate <=> ADP + 2-Dehydro-3-deoxy-6-phospho-D-galactonate (R03387, EC 2.7.1.58). Catalysed by 2-dehydro-3-deoxygalactonokinase: LI99_30535.
Step 3: 2-Dehydro-3-deoxy-6-phospho-D-galactonate <=> D-Glyceraldehyde 3-phosphate. 2-Dehydro-3-deoxy-6-phospho-D-galactonate <=> Pyruvate + D-Glyceraldehyde 3-phosphate (R01064, EC 4.1.2.21). Catalysed by 2-dehydro-3-deoxyphosphogalactonate aldolase: LI99_30540.
Step 4: D-Glyceraldehyde 3-phosphate <=> 3-Phospho-D-glyceroyl phosphate. Reaction R01061 (LI99_15350), as in step 6 of module M00001.
Step 5: 3-Phospho-D-glyceroyl phosphate <=> 3-Phospho-D-glycerate. Reaction R01512 (pgk), as in step 7 of module M00001.

[Fatty acid biosynthesis, initiation (module M00082, complete in this genome)]
Step 1: Acetyl-CoA <=> Malonyl-CoA. ATP + Acetyl-CoA + HCO3- <=> ADP + Orthophosphate + Malonyl-CoA (R00742, EC 6.4.1.2). Catalysed by acetyl-CoA carboxylase biotin carboxyl carrier protein: LI99_09570; acetyl-CoA/propionyl-CoA/long-chain acyl-CoA carboxylase, biotin carboxylase, biotin carboxyl carrier protein: LI99_09010; acetyl-CoA/propionyl-CoA carboxylase carboxyl transferase subunit: LI99_21460.
Step 2: Malonyl-CoA <=> Malonyl-[acyl-carrier protein]. Malonyl-CoA + Acyl-carrier protein <=> CoA + Malonyl-[acyl-carrier protein] (R01626, EC 2.3.1.39, 2.3.1.-). Catalysed by [acyl-carrier-protein] S-malonyltransferase: LI99_06790, LI99_21440; fatty acid synthase, bacteria type: LI99_23540.
Step 3: From the substrate of step 1: Acetyl-CoA <=> Acetyl-[acyl-carrier protein]. Acetyl-CoA + Acyl-carrier protein <=> CoA + Acetyl-[acyl-carrier protein] (R01624, EC 2.3.1.-). Catalysed by fatty acid synthase, bacteria type: LI99_23540.
Step 4: Acetyl-[acyl-carrier protein] + Malonyl-[acyl-carrier protein] <=> Acetoacetyl-[acp]. Reaction R04355 (LI99_23540), as in step 1 of module M00083.
* Alternative to steps 3-4: Acetyl-CoA + Malonyl-[acyl-carrier protein] <=> Acetoacetyl-[acp]. Acetyl-CoA + Malonyl-[acyl-carrier protein] <=> Acetoacetyl-[acp] + CoA + CO2 (R10707, EC 2.3.1.180). Catalysed by 3-oxoacyl-[acyl-carrier-protein] synthase III: LI99_07445, LI99_19645, LI99_19650.

[Ergothioneine biosynthesis, bacteria, histidine => ergothioneine (module M01062, complete in this genome)]
Step 1: L-Glutamate + L-Cysteine <=> gamma-L-Glutamyl-L-cysteine. ATP + L-Glutamate + L-Cysteine <=> ADP + Orthophosphate + gamma-L-Glutamyl-L-cysteine (R00894, EC 6.3.2.2). Catalysed by glutamate---cysteine ligase: LI99_30910; glutamate---cysteine ligase / carboxylate-amine ligase: LI99_04160, LI99_16535, LI99_27650.
Step 2: New starting compound: L-Histidine <=> Hercynine. L-Histidine + 3 S-Adenosyl-L-methionine + H+ <=> Hercynine + 3 S-Adenosyl-L-homocysteine (R01169, EC 2.1.1.44). Catalysed by L-histidine Nalpha-methyltransferase: LI99_30895.
Step 3: gamma-L-Glutamyl-L-cysteine + Hercynine <=> gamma-L-Glutamyl-S-(hercyn-2-yl)-L-cysteine S-oxide. Hercynine + gamma-L-Glutamyl-L-cysteine + Oxygen <=> gamma-L-Glutamyl-S-(hercyn-2-yl)-L-cysteine S-oxide + H2O (R11013, EC 1.14.99.50). Catalysed by gamma-glutamyl hercynylcysteine S-oxide synthase: LI99_30905.
Step 4: gamma-L-Glutamyl-S-(hercyn-2-yl)-L-cysteine S-oxide <=> S-(Hercyn-2-yl)-L-cysteine S-oxide. gamma-L-Glutamyl-S-(hercyn-2-yl)-L-cysteine S-oxide + H2O <=> S-(Hercyn-2-yl)-L-cysteine S-oxide + L-Glutamate (R11021, EC 3.5.1.118). Catalysed by gamma-glutamyl hercynylcysteine S-oxide hydrolase: LI99_30900.
Step 5: S-(Hercyn-2-yl)-L-cysteine S-oxide <=> Ergothioneine. S-(Hercyn-2-yl)-L-cysteine S-oxide + Reduced acceptor <=> Ergothioneine + Pyruvate + Ammonia + Acceptor (R11023, EC 4.4.1.36). Catalysed by hercynylcysteine S-oxide lyase: LI99_30890.

[Galactofuranan biosynthesis, decaprenyl phosphate + UDP-GlcNAc (+ dTDP-Rha/UDP-Galf) => GL-5 (module M00888, complete in this genome)]
Step 1: Decaprenol phosphate + UDP-N-acetyl-D-glucosamine <=> GlcNAc-pyrophosphoryldecaprenol. UDP-N-acetyl-D-glucosamine + Decaprenol phosphate <=> UMP + GlcNAc-pyrophosphoryldecaprenol (R12075, EC 2.7.8.35). Catalysed by UDP-GlcNAc:undecaprenyl-phosphate/decaprenyl-phosphate GlcNAc-1-phosphate transferase: LI99_24465.
Step 2: GlcNAc-pyrophosphoryldecaprenol + dTDP-L-rhamnose <=> Rhamnosyl-N-acetyl-glucosaminyl-decaprenyl diphosphate. dTDP-L-rhamnose + GlcNAc-pyrophosphoryldecaprenol <=> dTDP + Rhamnosyl-N-acetyl-glucosaminyl-decaprenyl diphosphate (R12077, EC 2.4.1.289). Catalysed by N-acetylglucosaminyl-diphospho-decaprenol L-rhamnosyltransferase: LI99_09105.
Step 3: Rhamnosyl-N-acetyl-glucosaminyl-decaprenyl diphosphate + UDP-alpha-D-galactofuranose <=> Glycolipid 3. UDP-alpha-D-galactofuranose + Rhamnosyl-N-acetyl-glucosaminyl-decaprenyl diphosphate <=> UDP + Glycolipid 3 (R12078, EC 2.4.1.287). Catalysed by rhamnopyranosyl-N-acetylglucosaminyl-diphospho-decaprenol beta-1,3/1,4-galactofuranosyltransferase: LI99_31475.
Step 4: Glycolipid 3 <=> Glycolipid 4. UDP-alpha-D-galactofuranose + Glycolipid 3 <=> UDP + Glycolipid 4 (R12079, EC 2.4.1.287). Catalysed by rhamnopyranosyl-N-acetylglucosaminyl-diphospho-decaprenol beta-1,3/1,4-galactofuranosyltransferase: LI99_31475.
Step 5: Glycolipid 4 <=> Glycolipid 5. UDP-alpha-D-galactofuranose + Glycolipid 4 <=> UDP + Glycolipid 5 (R12080, EC 2.4.1.288). Catalysed by galactofuranosylgalactofuranosylrhamnosyl-N-acetylglucosaminyl-diphospho-decaprenol beta-1,5/1,6-galactofuranosyltransferase: LI99_31655.

[GABA (gamma-Aminobutyrate) shunt (module M00027, complete in this genome)]
Step 1: L-Glutamate <=> 4-Aminobutanoate. L-Glutamate <=> 4-Aminobutanoate + CO2 (R00261, EC 4.1.1.15). Catalysed by glutamate decarboxylase: LI99_07860.
Step 2: 4-Aminobutanoate <=> Succinate semialdehyde. 4-Aminobutanoate + 2-Oxoglutarate <=> Succinate semialdehyde + L-Glutamate (R01648, EC 2.6.1.19). Catalysed by 4-aminobutyrate aminotransferase: LI99_12380; 4-aminobutyrate aminotransferase / (S)-3-amino-2-methylpropionate transaminase / 5-aminovalerate transaminase: LI99_02885, LI99_14730, LI99_33045.
Step 3: Succinate semialdehyde <=> Succinate. Succinate semialdehyde + NAD+ + H2O <=> Succinate + NADH + H+ (R00713, EC 1.2.1.16). Catalysed by succinate-semialdehyde dehydrogenase / glutarate-semialdehyde dehydrogenase: LI99_02890, LI99_12385, LI99_14970, LI99_16420, LI99_27385, LI99_29240, LI99_31905, LI99_33125. Alternatively: Succinate semialdehyde + NADP+ + H2O <=> Succinate + NADPH + H+ (R00714, EC 1.2.1.16, 1.2.1.79). Catalysed by succinate-semialdehyde dehydrogenase / glutarate-semialdehyde dehydrogenase: LI99_02890, LI99_12385, LI99_14970, LI99_16420, LI99_27385, LI99_29240, LI99_31905, LI99_33125.

[Adenine ribonucleotide biosynthesis, IMP => ADP,ATP (module M00049, complete in this genome)]
Step 1: IMP <=> N6-(1,2-Dicarboxyethyl)-AMP. GTP + IMP + L-Aspartate <=> GDP + Orthophosphate + N6-(1,2-Dicarboxyethyl)-AMP (R01135, EC 6.3.4.4). Catalysed by adenylosuccinate synthase: LI99_03770.
Step 2: N6-(1,2-Dicarboxyethyl)-AMP <=> AMP. N6-(1,2-Dicarboxyethyl)-AMP <=> Fumarate + AMP (R01083, EC 4.3.2.2). Catalysed by adenylosuccinate lyase: LI99_28920.
Step 3: AMP <=> ADP. ATP + AMP <=> 2 ADP (R00127, EC 2.7.4.3). Catalysed by adenylate kinase: LI99_07415.
